A KEGG organism pathway
Organism: Streptomyces sp. 769 (Prokaryotes > Bacteria > Actinomycetota > Streptomyces)
Projected from a reference pathway through KEGG orthologs, so not all of it need apply to this organism.

Genes:
GZL_05965: RNA polymerase sigma (70) factor RpoD [K03086]
GZL_02898: RNA polymerase sigma factor [K03086]
GZL_03127: RNA polymerase C sigma 28 subunit C FliA/WhiG subfamily [K02405]

This pathway is Flagellar assembly - Streptomyces sp. 769.
KEGG pathway stre02040
Class: Cellular Processes > Cell motility
